AGORA2 Helicobacter pylori SouthAfrica7: Lipopolysaccharide biosynthesis
Organism: Helicobacter pylori SouthAfrica7
31 reactions and 20 genes.
Reactions are grouped by the subsystem they have in other AGORA2 strains.

1. 3-deoxy-D-manno-octulosonic-acid 8-phosphate synthease, reversible (KDOPSr), EC 2.5.1.55
   D-Arabinose 5-phosphate + H2O + Phosphoenolpyruvate <-> 3-Deoxy-D-manno-octulosonate 8-phosphate + phosphate  (cytoplasm)
   Genes: HPSA_RS00015

2. 3-deoxy-manno-octulosonate-8-phosphatase (KDOPP), EC 3.1.3.45
   H2O + 3-Deoxy-D-manno-octulosonate 8-phosphate -> 3-Deoxy-D-manno-2-octulosonate + phosphate  (cytoplasm)
   Genes: WP_000593701.1 or HPSA_RS07760

3. 3-deoxy-manno-octulosonate cytidylyltransferase (KDOCT2), EC 2.7.7.38
   CTP + 3-Deoxy-D-manno-2-octulosonate -> CMP-3-deoxy-D-manno-octulosonate + Diphosphate  (cytoplasm)
   Genes: HPSA_RS01145 or WP_000656944.1 or HPSA_RS01065

4. 3-deoxy-D-manno-octulosonic acid transferase (CDOSKT), EC 2.4.99.13
   CMP-3-deoxy-D-manno-octulosonate + KDO-lipid IV(A) <-> CMP + H+ + KDO(2)-lipid IV(A)  (cytoplasm)

5. Endotoxin Synthesis (lauroyl transferase) (EDTXS1), EC 2.3.1.-
   Dodecanoyl-ACP (n-C12:0ACP) + KDO(2)-lipid IV(A) -> acyl carrier protein + KDO(2)-lipid IV(A) with laurate  (cytoplasm)
   Genes: HPSA_RS01395

6. Endotoxin Synthesis (myristoyl transferase) (EDTXS2), EC 2.3.1.-
   KDO(2)-lipid IV(A) with laurate + Myristoyl-ACP (n-C14:0ACP) -> acyl carrier protein + KDO(2)-lipid (A)  (cytoplasm)

7. heptosyltransferase I (LPS core synthesis) (HEPT1), EC 2.4.1.-
   ADP-L-glycero-D-manno-heptose + KDO(2)-lipid (A) -> ADP + H+ + heptosyl-kdo2-lipidA  (cytoplasm)
   Genes: HPSA_RS01390 or WP_000684681.1

8. heptosyltransferase II (LPS core synthesis) (HEPT2), EC 2.4.1.-
   ADP-L-glycero-D-manno-heptose + heptosyl-kdo2-lipidA -> ADP + H+ + heptosyl-heptosyl-kdo2-lipidA  (cytoplasm)
   Genes: HPSA_RS06130 or HPSA_RS05645

9. LPS heptose kinase I (LPS core synthesis) (HEPK1), EC 2.7.1.166
   ATP + heptosyl-heptosyl-kdo2-lipidA -> ADP + H+ + phospho-heptosyl-heptosyl-kdo2-lipidA  (cytoplasm)

10. heptosyltransferase III (LPS core synthesis) (HEPT3), EC 2.4.1.-
   ADP-L-glycero-D-manno-heptose + phospho-heptosyl-heptosyl-kdo2-lipidA -> ADP + H+ + heptosyl-phospho-heptosyl-heptosyl-kdo2-lipidA  (cytoplasm)

11. LPS heptose kinase II (LPS core synthesis) (HEPK2), EC 2.7.1.167
   ATP + heptosyl-phospho-heptosyl-heptosyl-kdo2-lipidA -> ADP + H+ + phospho-heptosyl-phospho-heptosyl-heptosyl-kdo2-lipidA  (cytoplasm)

12. 3-deoxy-D-manno-octulosonic acid transferase III (LPS core biosynthesis) (MOAT3C), EC 2.4.99.12
   CMP-3-deoxy-D-manno-octulosonate + phospho-heptosyl-phospho-heptosyl-heptosyl-kdo2-lipidA -> CMP + H+ + kdo-phospho-heptosyl-phospho-heptosyl-heptosyl-kdo2-lipidA  (cytoplasm)

13. rhamnosyltransferase I (LPS core biosynthesis) (RHAT1), EC 2.4.1.-
   dTDP-L-rhamnose + kdo-phospho-heptosyl-phospho-heptosyl-heptosyl-kdo2-lipidA -> dTDP + H+ + inner core oligosaccharide lipid A (E coli)  (cytoplasm)

14. glucosyltransferase I (LPS core synthesis) (GLCTR1), EC 2.4.1.-
   inner core oligosaccharide lipid A (E coli) + UDPglucose -> glucosyl-inner core oligosaccharide lipid A + H+ + UDP  (cytoplasm)

15. galactosyltransferase I (LPS core synthesis) (GALT1), EC 2.4.1.-
   glucosyl-inner core oligosaccharide lipid A + UDPglucose -> galactosyl-glucosyl-inner core oligosaccharide lipid A + H+ + UDP  (cytoplasm)

16. glucosyltransferase II (LPS core synthesis) (GLCTR2), EC 2.4.1.-
   galactosyl-glucosyl-inner core oligosaccharide lipid A + UDPglucose -> glucosyl-galactosyl-glucosyl-inner core oligosaccharide lipid A + H+ + UDP  (cytoplasm)

17. glucosyltransferase III (LPS core synthesis) (GLCTR3), EC 2.4.1.-
   glucosyl-galactosyl-glucosyl-inner core oligosaccharide lipid A + UDPglucose -> glucosyl-glucosyl-galactosyl-glucosyl-inner core oligosaccharide lipid A + H+ + UDP  (cytoplasm)

18. heptosyltransferase IV (LPS core synthesis) (HEPT4), EC 2.4.1.56
   ADP-L-glycero-D-manno-heptose + glucosyl-glucosyl-galactosyl-glucosyl-inner core oligosaccharide lipid A -> ADP + core oligosaccharide lipid A + H+  (cytoplasm)

19. 3-deoxy-D-manno-octulosonic acid transferase (MOAT), EC 2.4.99.12
   CMP-3-deoxy-D-manno-octulosonate + 2,3,23-Tetrakis(beta-hydroxymyristoyl)-D-glucosaminyl-1,6-beta-D-glucosamine 1,4-bisphosphate -> CMP + H+ + KDO-lipid IV(A)  (cytoplasm)

20. 3-Deoxy-D-manno-octulosonate synthase (KDOS), EC 4.1.2.23
   D-Arabinose + Pyruvate -> 3-Deoxy-D-manno-2-octulosonate  (cytoplasm)

21. sedoheptulose 7-phosphate isomerase (reversible) (S7PIr), EC 5.3.1.-
   Sedoheptulose 7-phosphate <-> D-Glycero-D-manno-heptose 7-phosphate  (cytoplasm)

22. D-glycero-D-manno-heptose 7-phosphate kinase (GMHEPK), EC 2.7.1.167, 2.7.7.70
   ATP + D-Glycero-D-manno-heptose 7-phosphate -> ADP + D-Glycero-D-manno-heptose 1,7-bisphosphate + H+  (cytoplasm)

23. D-glycero-D-manno-heptose 1,7-bisphosphate phosphatase (GMHEPPA), EC 3.1.3.82, 3.1.3.83
   D-Glycero-D-manno-heptose 1,7-bisphosphate + H2O -> D-Glycero-D-manno-heptose 1-phosphate + phosphate  (cytoplasm)
   Genes: HPSA_RS03995

24. D-glycero-D-manno-hepose 1-phosphate adenyltransferase (GMHEPAT), EC 2.7.1.167, 2.7.7.70
   ATP + D-Glycero-D-manno-heptose 1-phosphate + H+ -> ADP-D-glycero-D-manno-heptose + Diphosphate  (cytoplasm)

25. ADP-D-glycero-D-manno-heptose epimerase (AGMHE), EC 5.1.3.20
   ADP-D-glycero-D-manno-heptose -> ADP-L-glycero-D-manno-heptose  (cytoplasm)
   Genes: HPSA_RS03990

26. dTDP-4-dehydrorhamnose reductase, reversible (TDPDRRr), EC 1.1.1.133
   dTDP-4-dehydro-6-deoxy-L-mannose(2-) + H+ + NADPH <-> dTDP-L-rhamnose + NADP+  (cytoplasm)

27. UDP-3-O-acetylglucosamine deacetylase (UHGADA), EC 3.5.1.108
   H2O + UDP-3-O-(3-hydroxytetradecanoyl)-N-acetylglucosamine -> Acetate + UDP-3-O-(3-hydroxytetradecanoyl)-D-glucosamine  (cytoplasm)
   Genes: WP_000815270.1 or HPSA_RS01950

28. UDP-3-O-(3-hydroxymyristoyl)glucosamine acyltransferase (U23GAAT), EC 2.3.1.191
   (R)-3-Hydroxytetradecanoyl-[acyl-carrier protein] + UDP-3-O-(3-hydroxytetradecanoyl)-D-glucosamine -> acyl carrier protein + H+ + UDP-2,3-bis(3-hydroxytetradecanoyl)glucosamine  (cytoplasm)
   Genes: HPSA_RS00970

29. Lipid A disaccaride synthase (LPADSS), EC 2.4.1.182
   2,3-Bis(3-hydroxytetradecanoyl)-beta-D-glucosaminyl 1-phosphate + UDP-2,3-bis(3-hydroxytetradecanoyl)glucosamine -> H+ + Lipid A Disaccharide + UDP  (cytoplasm)
   Genes: HPSA_RS04030 or WP_001142290.1

30. Tetraacyldisaccharide 4kinase (TDSK), EC 2.7.1.130
   ATP + Lipid A Disaccharide -> ADP + H+ + 2,3,23-Tetrakis(beta-hydroxymyristoyl)-D-glucosaminyl-1,6-beta-D-glucosamine 1,4-bisphosphate  (cytoplasm)
   Genes: WP_000833861.1 or HPSA_RS01625

31. UDP-sugar hydrolase (USHD), EC 3.6.1.45
   H2O + UDP-2,3-bis(3-hydroxytetradecanoyl)glucosamine -> 2 H+ + 2,3-Bis(3-hydroxytetradecanoyl)-beta-D-glucosaminyl 1-phosphate + UMP  (cytoplasm)